AGORA2 Staphylococcus aureus M0633: Histidine metabolism
Organism: Staphylococcus aureus M0633
17 reactions and 16 genes.

reaction | equation | compartment | EC | gene rule | PMID
ATP phosphoribosyltransferase | ATP + 5-Phospho-alpha-D-ribose 1-diphosphate -> Diphosphate + 1-(5-Phosphoribosyl)-ATP | cytosol | 2.4.2.17 | 1158539.3.2692_2.peg | -
phosphoribosyl-ATP pyrophosphatase | Water + 1-(5-Phosphoribosyl)-ATP -> proton + Diphosphate + 1-(5-Phosphoribosyl)-AMP | cytosol | 3.6.1.31 | 1158539.3.2684_5_4.peg | -
phosphoribosyl-AMP cyclohydrolase | Water + 1-(5-Phosphoribosyl)-AMP -> 1-(5-Phosphoribosyl)-5-[(5-phosphoribosylamino)methylideneamino]imidazole-4-carboxamide | cytosol | 3.5.4.19 | 1158539.3.2684_5_4.peg | -
1-(5-phosphoribosyl)-5-[(5-phosphoribosylamino)methylideneamino)imidazole-4-carboxamide isomerase | 1-(5-Phosphoribosyl)-5-[(5-phosphoribosylamino)methylideneamino]imidazole-4-carboxamide <-> 5-[(5-phospho-1-deoxyribulos-1-ylamino)methylideneamino]-1-(5-phosphoribosyl)imidazole-4-carboxamide | cytosol | 5.3.1.16 | 1158539.3.2686_6.peg | -
Imidazole-glycerol-3-phosphate synthase | L-glutamine + 5-[(5-phospho-1-deoxyribulos-1-ylamino)methylideneamino]-1-(5-phosphoribosyl)imidazole-4-carboxamide -> 5-Amino-1-(5-Phospho-D-ribosyl)imidazole-4-carboxamide + D-erythro-1-(Imidazol-4-yl)glycerol 3-phosphate + L-glutamate + proton | cytosol | 2.4.2.- | 1158539.3.2687_7.peg | -
imidazoleglycerol-phosphate dehydratase | D-erythro-1-(Imidazol-4-yl)glycerol 3-phosphate -> Water + 3-(Imidazol-4-yl)-2-oxopropyl phosphate | cytosol | 4.2.1.19 | 1158539.3.2688_8.peg | -
Histidinol-phosphate aminotransferase (EC 2.6.1.9) | 2-Oxoglutarate + L-Histidinol phosphate <-> L-glutamate + 3-(Imidazol-4-yl)-2-oxopropyl phosphate | cytosol | 2.6.1.9 | UIQ_RS17805 and UIQ_RS06785 | -
histidinol-phosphatase | Water + L-Histidinol phosphate -> L-Histidinol + hydrogenphosphate | cytosol | 3.1.3.15 | - | -
histidinol dehydrogenase | Water + L-Histidinol + 2 Nicotinamide adenine dinucleotide -> 3 proton + L-histidine + 2 Nicotinamide adenine dinucleotide - reduced | cytosol | 1.1.1.23 | 1158539.3.2690_15.peg | -
Histidase | L-histidine -> Ammonium + Urocanate | cytosol | 4.3.1.3 | UIQ_RS18035 | -
Urocanase | Water + Urocanate -> 4-Imidazolone-5-propanoate | cytosol | 4.2.1.49 | UIQ_RS15880 | -
Imidazolonepropionase | 4-Imidazolone-5-propanoate + Water -> N-Formimidoyl-L-glutamate + proton | cytosol | 3.5.2.7 | UIQ_RS15875 | -
formimidoylglutamase | N-Formimidoyl-L-glutamate + Water + proton -> Formamide + L-glutamate | cytosol | 3.5.3.8 | UIQ_RS15895 | -
L-histidinol:NAD+ oxidoreductase | L-Histidinol + Nicotinamide adenine dinucleotide <-> proton + L-Histidinal + Nicotinamide adenine dinucleotide - reduced | cytosol | - | UIQ_RS17810 | -
L-histidinal:NAD+ oxidoreductase | Water + L-Histidinal + Nicotinamide adenine dinucleotide -> 2 proton + L-histidine + Nicotinamide adenine dinucleotide - reduced | cytosol | - | UIQ_RS17810 | -
Imidazole Acetaldeyde Dehydrogenase | Water + imidazole-4-acetaldehyde + Nicotinamide adenine dinucleotide -> 2 proton + imidazol-4-ylacetate + Nicotinamide adenine dinucleotide - reduced | cytosol | 1.2.1.3 | UIQ_RS14735 or UIQ_RS13700 | -
iad[c] amidohydrolase | Water + Indole-3-acetamide -> indole-3-acetate + Ammonium | cytosol | 3.5.1.4 | UIQ_RS14240 | -